# Biotin metabolism - Azospirillum sp. B510
KEGG pathway azl00780
Organism: Azospirillum sp. B510 (Prokaryotes > Bacteria > Alphaproteobacteria > Azospirillum)
Derived from the reference map by orthology, which does not show that the pathway is active here.
Only part of this genome's gene assignments is listed here.
Class: Metabolism > Metabolism of cofactors and vitamins

## Pimeloyl-ACP biosynthesis, BioC-BioH pathway, malonyl-ACP => pimeloyl-ACP (module M00572, partly present)
1. Malonyl-[acyl-carrier protein] => Malonyl-[acp] methyl ester. Reaction R09543.
2. Malonyl-[acp] methyl ester => 3-Ketoglutaryl-[acp] methyl ester. Malonyl-[acp] methyl ester + Malonyl-[acyl-carrier protein] <=> 3-Ketoglutaryl-[acp] methyl ester + CO2 + Acyl-carrier protein (R10115, EC 2.3.1.179). Catalysed by 3-oxoacyl-[acyl-carrier-protein] synthase II: fabF (AZL_016720).
3. 3-Ketoglutaryl-[acp] methyl ester => 3-Hydroxyglutaryl-[acp] methyl ester. 3-Ketoglutaryl-[acp] methyl ester + NADPH + H+ <=> 3-Hydroxyglutaryl-[acp] methyl ester + NADP+ (R10116, EC 1.1.1.100). Catalysed by 3-oxoacyl-[acyl-carrier protein] reductase: fabG (AZL_013150), fabG (AZL_016740), fabG (AZL_a06540), fabG (AZL_a08840), fabG (AZL_b02080), fabG (AZL_d02380), AZL_d04540.
4. 3-Hydroxyglutaryl-[acp] methyl ester => Enoylglutaryl-[acp] methyl ester. 3-Hydroxyglutaryl-[acp] methyl ester <=> Enoylglutaryl-[acp] methyl ester + H2O (R10117, EC 4.2.1.59). Catalysed by 3-hydroxyacyl-[acyl-carrier-protein] dehydratase: fabZ (AZL_016160).
5. Enoylglutaryl-[acp] methyl ester => Glutaryl-[acp] methyl ester. Enoylglutaryl-[acp] methyl ester + NADPH + H+ <=> Glutaryl-[acp] methyl ester + NADP+ (R10118, EC 1.3.1.10). Catalysed by enoyl-[acyl-carrier protein] reductase I: fabI (AZL_009910), fabI (AZL_021790).
6. Glutaryl-[acp] methyl ester => 3-Ketopimeloyl-[acp] methyl ester. Glutaryl-[acp] methyl ester + Malonyl-[acyl-carrier protein] <=> 3-Ketopimeloyl-[acp] methyl ester + CO2 + Acyl-carrier protein (R10119, EC 2.3.1.179). Catalysed by 3-oxoacyl-[acyl-carrier-protein] synthase II: fabF.
7. 3-Ketopimeloyl-[acp] methyl ester => 3-Hydroxypimeloyl-[acp] methyl ester. 3-Ketopimeloyl-[acp] methyl ester + NADPH + H+ <=> 3-Hydroxypimeloyl-[acp] methyl ester + NADP+ (R10120, EC 1.1.1.100). Catalysed by 3-oxoacyl-[acyl-carrier protein] reductase: fabG, AZL_d04540.
8. 3-Hydroxypimeloyl-[acp] methyl ester => Enoylpimeloyl-[acp] methyl ester. 3-Hydroxypimeloyl-[acp] methyl ester <=> Enoylpimeloyl-[acp] methyl ester + H2O (R10121, EC 4.2.1.59). Catalysed by 3-hydroxyacyl-[acyl-carrier-protein] dehydratase: fabZ.
9. Enoylpimeloyl-[acp] methyl ester => Pimeloyl-[acyl-carrier protein] methyl ester. Enoylpimeloyl-[acp] methyl ester + NADPH + H+ <=> Pimeloyl-[acyl-carrier protein] methyl ester + NADP+ (R10122, EC 1.3.1.10). Catalysed by enoyl-[acyl-carrier protein] reductase I: fabI.
10. Pimeloyl-[acyl-carrier protein] methyl ester => Pimeloyl-[acyl-carrier protein]. Reaction R09725.

## Further reactions
  Biotin => Biotinyl-5'-AMP. ATP + Biotin <=> Diphosphate + Biotinyl-5'-AMP (R01074, EC 6.3.4.15). Catalysed by BirA family transcriptional regulator, biotin operon repressor / biotin---[acetyl-CoA-carboxylase] ligase: birA (AZL_021340).
  Biotinyl-5'-AMP => Holo-[carboxylase]. Biotinyl-5'-AMP + Apo-[carboxylase] <=> AMP + Holo-[carboxylase] (R05145, EC 6.3.4.15). Catalysed by BirA family transcriptional regulator, biotin operon repressor / biotin---[acetyl-CoA-carboxylase] ligase: birA.
  Biotin sulfoxide => Biotin. Biotin sulfoxide + NADPH + H+ <=> Biotin + NADP+ + H2O (R10127, EC 1.-.-.-). Catalysed by biotin/methionine sulfoxide reductase: bisC (AZL_a01210).
